AGORA2 Streptococcus agalactiae GD201008 001: Peptide metabolism
Organism: Streptococcus agalactiae GD201008 001
18 reactions and 2 genes.

1. Hydrolysis of L-alanyl-L-aspartate (ALAASP1c), EC 3.4.11.23
   L-alanyl-L-aspartate + H2O <-> L-alanine + L-aspartate  (cytosol)
   Genes: A964_RS04515 or QOR44_RS04050

2. Hydrolysis of L-alanyl-L-glutamine (ALAGLN1c), EC 3.4.11.23
   L-alanyl-L-glutamine + H2O <-> L-alanine + L-glutamine  (cytosol)
   Genes: A964_RS04515 or QOR44_RS04050

3. Hydrolysis of L-alanyl-L-glutamate (ALAGLU1c), EC 3.4.11.23
   L-alanyl-L-glutamate + H2O <-> L-alanine + L-glutamate  (cytosol)
   Genes: A964_RS04515 or QOR44_RS04050

4. Hydrolysis of L-alanylglycine (ALAGLY1c), EC 3.4.11.23
   L-alanylglycine + H2O <-> L-alanine + Glycine  (cytosol)
   Genes: QOR44_RS04050 or A964_RS04515

5. Hydrolysis of L-alanyl-L-histidine (ALAHIS1c), EC 3.4.11.23
   L-alanyl-L-histidine + H2O <-> L-alanine + L-histidine  (cytosol)
   Genes: A964_RS04515 or QOR44_RS04050

6. Hydrolysis of L-alanyl-L-leucine (ALALEU1c), EC 3.4.11.23
   L-alanyl-L-leucine + H2O <-> L-alanine + L-leucine  (cytosol)
   Genes: A964_RS04515 or QOR44_RS04050

7. Hydrolysis of L-alanyl-L-threonine (ALATHR1c), EC 3.4.11.23
   L-alanyl-L-threonine + H2O <-> L-alanine + L-threonine  (cytosol)
   Genes: QOR44_RS04050 or A964_RS04515

8. Hydrolysis of L-methionyl-L-alanine (METALA1c), EC 3.4.11.23
   H2O + L-methionyl-L-alanine <-> L-alanine + L-methionine  (cytosol)
   Genes: QOR44_RS04050 or A964_RS04515

9. Hydrolysis of Glycyl-L-methionine (GLYMET1c), EC 3.4.11.23
   Glycyl-L-methionine + H2O <-> Glycine + L-methionine  (cytosol)
   Genes: A964_RS04515 or QOR44_RS04050

10. Hydrolysis of Glycyl-L-asparagine (GLYASN1c), EC 3.4.11.23
   Glycyl-L-asparagine + H2O <-> L-asparagine + Glycine  (cytosol)
   Genes: A964_RS04515 or QOR44_RS04050

11. Hydrolysis of Glycyl-L-aspartate (GLYASP1c), EC 3.4.11.23
   Glycyl-L-aspartate + H2O <-> L-aspartate + Glycine  (cytosol)
   Genes: A964_RS04515 or QOR44_RS04050

12. Hydrolysis of Glycyl-L-glutamine (GLYGLN1c), EC 3.4.11.23
   Glycyl-L-glutamine + H2O <-> L-glutamine + Glycine  (cytosol)
   Genes: A964_RS04515 or QOR44_RS04050

13. Hydrolysis of Glycyl-L-glutamate (GLYGLU1c), EC 3.4.11.23
   Glycyl-L-glutamate + H2O <-> L-glutamate + Glycine  (cytosol)
   Genes: QOR44_RS04050 or A964_RS04515

14. Hydrolysis of Glycylleucine (GLYLEUHYDROc), EC 3.4.11.2
   Glycylleucine + H2O <-> Glycine + L-leucine  (cytosol)
   Genes: A964_RS04515 or QOR44_RS04050

15. Hydrolysis of Glycylphenylalanine (GLYPHEHYc), EC 3.4.11.2
   Glycylphenylalanine + H2O <-> Glycine + L-phenylalanine  (cytosol)
   Genes: A964_RS04515 or QOR44_RS04050

16. Hydrolysis of Prolylglycine (GLYPROPRO1c), EC 3.4.13.18
   Glycylproline + H2O <-> Glycine + L-proline  (cytosol)
   Genes: QOR44_RS04050 or A964_RS04515

17. Hydrolysis of Glycyl-L-tyrosine (GLYTYR1c), EC 3.4.11.23
   Glycyl-L-tyrosine + H2O <-> Glycine + L-tyrosine  (cytosol)
   Genes: A964_RS04515 or QOR44_RS04050

18. Gly-Cys aminopeptidase (AMPTASEGC)
   Gly-Cys + H2O -> L-cysteine + Glycine  (cytosol)
   Genes: A964_RS04515 or QOR44_RS04050

Genes: A964_RS04515, QOR44_RS04050